Model Exported from COBRA Toolbox (emilpaulitz/PCM): Starch and sucrose metabolism
Organism: an organism or community that the file does not name
52 reactions and 24 genes.

1. sucrose 6-phosphate fructohydrolase (R03921)
   H2O, water + Sucrose 6-phosphate -> D-Glucose 6-phosphate + D-Fructose  (chloroplast)
   Genes: ATAre_1_5G29090
   Note: Imported from aragem model, gpr from Uniprot

2. D-glucose-6-phosphate aldose-ketose-isomerase (R00771), EC 5.3.1.9
   D-Glucose 6-phosphate -> D-Fructose 6-phosphate  (chloroplast)
   Genes: ATAre_1_4G31250

3. UDP-glucose:D-fructose-6-phosphate 2-alpha-D-glucosyltransferase (R00766)
   UDP-Glucose + D-Fructose 6-phosphate -> Uridine diphosphate + H+, proton + Sucrose 6'-phosphate  (chloroplast)
   Note: Evidence and GPR from Uniprot or BRENDA

4. G1P adenylyltransferase (AGPase_h_EXP_1), EC 2.7.7.27
   Adenosine 5-triphosphate + H+, proton + Glucose 1-phosphate -> Diphosphate, Pyrophosphate + ADP-Glucose  (chloroplast)
   Genes: ATAre_1_1G14520 and ATAre_1_2G21030

5. UDPG pyrophosphorylase (reversible) (UGPase_h_REV), EC 2.7.7.9
   Diphosphate, Pyrophosphate + UDP-Glucose -> Uridine triphosphate + H+, proton + Glucose 1-phosphate  (chloroplast)
   Genes: ATAre_1_3G51000

6. UDPG pyrophosphorylase (UGPase_h), EC 2.7.7.9
   Uridine triphosphate + H+, proton + Glucose 1-phosphate -> Diphosphate, Pyrophosphate + UDP-Glucose  (chloroplast)
   Genes: ATAre_1_3G51000

7. UDP-glucose:glycogen 4-alpha-D-glucosyltransferase (R00292), EC 2.4.1.242
   UDP-Glucose + Starch, X+1 glucose units -> Uridine diphosphate + H+, proton + Starch, X+2 glucose units  (chloroplast)
   Genes: ATAre_1_1G39020

8. G1P adenylyltransferase (AGPase_h_EXP_2), EC 2.7.7.27
   Adenosine 5-triphosphate + H+, proton + Glucose 1-phosphate -> Diphosphate, Pyrophosphate + ADP-Glucose  (chloroplast)
   Genes: ATAre_1_1G14520 and ATAre_1_5G26650

9. ADP-glucose glucose-1-phosphohydrolase (R00951)
   H2O, water + ADP-Glucose -> Adenosine 5-monophosphate + 2 H+, proton + Glucose 1-phosphate  (chloroplast)
   Genes: ATAre_1_4G19010
   Note: Imported from aragem model, gpr from Uniprot

10. G1P adenylyltransferase (AGPase_h_EXP_3), EC 2.7.7.27
   Adenosine 5-triphosphate + H+, proton + Glucose 1-phosphate -> Diphosphate, Pyrophosphate + ADP-Glucose  (chloroplast)
   Genes: ATAre_1_2G21030 and ATAre_1_5G46480

11. starch synthase (StS_h1_EXP_1), EC 2.4.1.21
   H2O, water + ADP-Glucose -> Adenosine 5-diphosphate + H+, proton + Starch, X+1 glucose units  (chloroplast)
   Genes: ATAre_1_3G10200

12. G1P adenylyltransferase (AGPase_h_EXP_4), EC 2.7.7.27
   Adenosine 5-triphosphate + H+, proton + Glucose 1-phosphate -> Diphosphate, Pyrophosphate + ADP-Glucose  (chloroplast)
   Genes: ATAre_1_5G26650 and ATAre_1_5G46480

13. starch synthase (StS_h1_EXP_2), EC 2.4.1.21
   H2O, water + ADP-Glucose -> Adenosine 5-diphosphate + H+, proton + Starch, X+1 glucose units  (chloroplast)
   Genes: ATAre_1_4G25430

14. G1P adenylyltransferase (AGPase_h_EXP_5), EC 2.7.7.27
   Adenosine 5-triphosphate + H+, proton + Glucose 1-phosphate -> Diphosphate, Pyrophosphate + ADP-Glucose  (chloroplast)
   Genes: ATAre_1_1G14520 and At1g27680

15. starch synthase (StS_h1_EXP_3), EC 2.4.1.21
   H2O, water + ADP-Glucose -> Adenosine 5-diphosphate + H+, proton + Starch, X+1 glucose units  (chloroplast)
   Genes: ATAre_1_5G30830

16. G1P adenylyltransferase (AGPase_h_EXP_6), EC 2.7.7.27
   Adenosine 5-triphosphate + H+, proton + Glucose 1-phosphate -> Diphosphate, Pyrophosphate + ADP-Glucose  (chloroplast)
   Genes: ATAre_1_5G46480 and At1g27680

17. starch synthase (StS_h2_EXP_1), EC 2.4.1.21
   ADP-Glucose + Starch, X+1 glucose units -> Adenosine 5-diphosphate + H+, proton + Starch, X+2 glucose units  (chloroplast)
   Genes: ATAre_1_3G10200

18. ATP:D-fructose 6-phosphotransferase (R00760)
   Adenosine 5-triphosphate + H+, proton + D-Fructose -> Adenosine 5-diphosphate + D-Fructose 6-phosphate  (chloroplast)
   Genes: ATAre_1_1G58210

19. D-glucose-6-phosphate aldose-ketose-isomerase (reversible) (R00771_REV), EC 5.3.1.9
   D-Fructose 6-phosphate -> D-Glucose 6-phosphate  (chloroplast)
   Genes: ATAre_1_4G31250

20. alpha-D-glucose 1,6-phosphomutase (reversible) (R08639_REV), EC 5.4.2.2
   D-Glucose 6-phosphate -> 2 H+, proton + Glucose 1-phosphate  (chloroplast)
   Genes: ATAre_1_5G49760

21. alpha-D-glucose 1,6-phosphomutase (R08639), EC 5.4.2.2
   2 H+, proton + Glucose 1-phosphate -> D-Glucose 6-phosphate  (chloroplast)
   Genes: ATAre_1_5G49760

22. Phosphoglucomutase (reversible) (PGM_h_REV), EC 5.4.2.2
   Glucose 1-phosphate -> beta-D-glucose 6-phosphate  (chloroplast)
   Genes: ATAre_1_5G49760

23. Phosphoglucomutase (PGM_h), EC 5.4.2.2
   beta-D-glucose 6-phosphate -> Glucose 1-phosphate  (chloroplast)
   Genes: ATAre_1_5G49760

24. 1,4-alpha-D-Glucan:orthophosphate alpha-D-glucosyltransferase (reversible) (R01821_2_REV), EC 3.2.1.1, 2.4.1.1
   Glucose 1-phosphate + Starch, X+2 glucose units -> Orthophosphate + Starch, X+3 glucose units  (chloroplast)
   Genes: ATAre_1_1G61370

25. disproportionating enzyme (DPE11_h), EC 2.4.1.25
   2 Starch, X+3 glucose units -> Glucose + Starch, X+5 glucose units  (chloroplast)
   Genes: ATAre_1_5G62550

26. amylase (bAMY1_h_EXP_1), EC 3.2.1.1, 3.2.1.2
   H2O, water + Starch, X+5 glucose units -> Maltose + Starch, X+3 glucose units  (chloroplast)
   Genes: ATAre_1_1G61370 and ATAre_1_3G32960

27. disproportionating enzyme (DPE12_h), EC 2.4.1.25
   Maltose + Starch, X+1 glucose units -> Glucose + Starch, X+2 glucose units  (chloroplast)
   Genes: ATAre_1_5G62550

28. disproportionating enzyme (DPE13_h), EC 2.4.1.25
   Maltose + Starch, X+2 glucose units -> Glucose + Starch, X+3 glucose units  (chloroplast)
   Genes: ATAre_1_5G62550

29. 1,4-alpha-D-Glucan:orthophosphate alpha-D-glucosyltransferase (R01821_2), EC 3.2.1.1, 2.4.1.1
   Orthophosphate + Starch, X+3 glucose units -> Glucose 1-phosphate + Starch, X+2 glucose units  (chloroplast)
   Genes: ATAre_1_1G61370

30. UDP-glucose:glycogen 4-alpha-D-glucosyltransferase (R00292_2), EC 2.4.1.242
   UDP-Glucose + Starch, X+2 glucose units -> Uridine diphosphate + H+, proton + Starch, X+3 glucose units  (chloroplast)
   Genes: ATAre_1_1G39020

31. NDP-glucose:1,4-alpha-D-glucan 4-alpha-D-glucosyltransferase (reversible) (R07261_2_REV), EC 2.4.1.242
   NDP + Starch, X+3 glucose units -> NDP-glucose + Starch, X+2 glucose units  (chloroplast)
   Genes: ATAre_1_1G39020

32. NDP-glucose:1,4-alpha-D-glucan 4-alpha-D-glucosyltransferase (R07261), EC 2.4.1.242
   NDP-glucose + Starch, X+1 glucose units -> NDP + Starch, X+2 glucose units  (chloroplast)
   Genes: ATAre_1_1G39020

33. NDP-glucose:1,4-alpha-D-glucan 4-alpha-D-glucosyltransferase (reversible) (R07261_REV), EC 2.4.1.242
   NDP + Starch, X+2 glucose units -> NDP-glucose + Starch, X+1 glucose units  (chloroplast)
   Genes: ATAre_1_1G39020

34. NDP-glucose:1,4-alpha-D-glucan 4-alpha-D-glucosyltransferase (R07261_2), EC 2.4.1.242
   NDP-glucose + Starch, X+2 glucose units -> NDP + Starch, X+3 glucose units  (chloroplast)
   Genes: ATAre_1_1G39020

35. amylase (bAMY2_h_EXP_1), EC 3.2.1.1, 3.2.1.2
   H2O, water + Starch, X+3 glucose units -> Maltose + Starch, X+1 glucose units  (chloroplast)
   Genes: ATAre_1_1G61370 and ATAre_1_3G32960

36. starch synthase (StS_h2_EXP_2), EC 2.4.1.21
   ADP-Glucose + Starch, X+1 glucose units -> Adenosine 5-diphosphate + H+, proton + Starch, X+2 glucose units  (chloroplast)
   Genes: ATAre_1_4G25430

37. (starch) phosphorylase (StP1_h), EC 3.2.1.1, 2.4.1.1
   Orthophosphate + Starch, X+2 glucose units -> Glucose 1-phosphate + Starch, X+1 glucose units  (chloroplast)
   Genes: ATAre_1_1G61370 and At3g46970

38. starch synthase (StS_h2_EXP_3), EC 2.4.1.21
   ADP-Glucose + Starch, X+1 glucose units -> Adenosine 5-diphosphate + H+, proton + Starch, X+2 glucose units  (chloroplast)
   Genes: ATAre_1_5G30830

39. starch synthase (StS_h3_EXP_1), EC 2.4.1.21
   ADP-Glucose + Starch, X+2 glucose units -> Adenosine 5-diphosphate + H+, proton + Starch, X+3 glucose units  (chloroplast)
   Genes: ATAre_1_3G10200

40. amylase (bAMY2_h_EXP_2), EC 3.2.1.1, 3.2.1.2
   H2O, water + Starch, X+3 glucose units -> Maltose + Starch, X+1 glucose units  (chloroplast)
   Genes: ATAre_1_1G61370 and ATAre_1_4G10630

41. amylase (bAMY2_h_EXP_3), EC 3.2.1.1, 3.2.1.2
   H2O, water + Starch, X+3 glucose units -> Maltose + Starch, X+1 glucose units  (chloroplast)
   Genes: ATAre_1_1G61370 and At2g32290

42. amylase (bAMY2_h_EXP_4), EC 3.2.1.1, 3.2.1.2
   H2O, water + Starch, X+3 glucose units -> Maltose + Starch, X+1 glucose units  (chloroplast)
   Genes: ATAre_1_1G61370 and At4g15210

43. amylase (bAMY2_h_EXP_5), EC 3.2.1.1, 3.2.1.2
   H2O, water + Starch, X+3 glucose units -> Maltose + Starch, X+1 glucose units  (chloroplast)
   Genes: ATAre_1_1G61370 and At4g17090

44. amylase (bAMY2_h_EXP_6), EC 3.2.1.1, 3.2.1.2
   H2O, water + Starch, X+3 glucose units -> Maltose + Starch, X+1 glucose units  (chloroplast)
   Genes: ATAre_1_1G61370 and At5g18670

45. starch synthase (StS_h3_EXP_2), EC 2.4.1.21
   ADP-Glucose + Starch, X+2 glucose units -> Adenosine 5-diphosphate + H+, proton + Starch, X+3 glucose units  (chloroplast)
   Genes: ATAre_1_4G25430

46. starch synthase (StS_h3_EXP_3), EC 2.4.1.21
   ADP-Glucose + Starch, X+2 glucose units -> Adenosine 5-diphosphate + H+, proton + Starch, X+3 glucose units  (chloroplast)
   Genes: ATAre_1_5G30830

47. amylase (bAMY1_h_EXP_2), EC 3.2.1.1, 3.2.1.2
   H2O, water + Starch, X+5 glucose units -> Maltose + Starch, X+3 glucose units  (chloroplast)
   Genes: ATAre_1_1G61370 and ATAre_1_4G10630

48. amylase (bAMY1_h_EXP_3), EC 3.2.1.1, 3.2.1.2
   H2O, water + Starch, X+5 glucose units -> Maltose + Starch, X+3 glucose units  (chloroplast)
   Genes: ATAre_1_1G61370 and At2g32290

49. amylase (bAMY1_h_EXP_4), EC 3.2.1.1, 3.2.1.2
   H2O, water + Starch, X+5 glucose units -> Maltose + Starch, X+3 glucose units  (chloroplast)
   Genes: ATAre_1_1G61370 and At4g15210

50. amylase (bAMY1_h_EXP_5), EC 3.2.1.1, 3.2.1.2
   H2O, water + Starch, X+5 glucose units -> Maltose + Starch, X+3 glucose units  (chloroplast)
   Genes: ATAre_1_1G61370 and At4g17090

51. amylase (bAMY1_h_EXP_6), EC 3.2.1.1, 3.2.1.2
   H2O, water + Starch, X+5 glucose units -> Maltose + Starch, X+3 glucose units  (chloroplast)
   Genes: ATAre_1_1G61370 and At5g18670

52. sucrose-6F-phosphate phosphohydrolase (R00805)
   H2O, water + Sucrose 6'-phosphate -> Orthophosphate + 2 H+, proton + Sucrose  (chloroplast)
   Note: Evidence and GPR from Uniprot or BRENDA